One subsystem of AGORA2 Streptococcus pneumoniae GA58981, a genome-scale metabolic model of Streptococcus pneumoniae GA58981, version 2.01: 7 reactions and 7 genes.

1. DCMP Deaminase, EC 3.5.4.12
   dCMP + Water + proton ⇌ dUMP + Ammonium  (cytosol)
   Genes: CN47_RS07355

2. Deoxycytidine Deaminase, EC 3.5.4.5
   Deoxycytidine + Water + proton → Deoxyuridine + Ammonium  (cytosol)
   Genes: CN47_RS07795

3. NAD dependent dihydoorotic acid dehydrogenase
   (S)-dihydroorotate + Nicotinamide adenine dinucleotide → proton + Nicotinamide adenine dinucleotide - reduced + Orotate  (cytosol)
   Genes: 1131628.3.1029_10.peg or 1131628.3.1030_11.peg

4. DUTP Diphosphatase, EC 3.6.1.-, 3.6.1.23, 3.6.1.9
   dUTP + Water → dUMP + proton + Diphosphate  (cytosol)
   Genes: CN47_RS03820

5. Cytidine Deaminase, EC 3.5.4.5
   Cytidine + Water + proton → Ammonium + Uridine  (cytosol)
   Genes: CN47_RS07795

6. Pyrimidine-Nucleoside Phosphorylase (Uracil), EC 2.4.2.2, 2.4.2.3
   hydrogenphosphate + Uridine ⇌ alpha-D-Ribose 1-phosphate + uracil  (cytosol)
   Genes: CN47_RS07785 or CN47_RS04055

7. pyrimidine nucleoside phosphorylase cytosine, EC 2.4.2.2
   cytosine + alpha-D-Ribose 1-phosphate ⇌ Cytidine + hydrogenphosphate  (cytosol)
   Genes: CN47_RS07785

Genes: CN47_RS07795, CN47_RS07355, 1131628.3.1029_10.peg, 1131628.3.1030_11.peg, CN47_RS03820, CN47_RS07785, CN47_RS04055

Subsystem: Pyrimidine catabolism